Andres (Talon-Jost/SynCom): PWY-8086-GS
Organism: an organism or community that the file does not name
9 reactions and 11 genes.

reaction | equation | compartment | EC | gene rule | PMID
(S)-malate:NAD+ oxidoreductase | NAD + L-Malate <-> H+ + NADH + Oxaloacetate | cytosol | 1.1.1.37 | - | -
(S)-Lactate:NAD+ oxidoreductase | NAD + L-Lactate <-> H+ + Pyruvate + NADH | cytosol | 1.1.1.27 | gnl_DSMZ_unitig_0_quiver_consensus_913052_911697 | -
(S)-malate hydro-lyase (fumarate-forming) | L-Malate <-> H2O + Fumarate | cytosol | 4.2.1.2 | gnl_DSMZ_unitig_0_quiver_consensus_1055339_1056694 or gnl_DSMZ_unitig_0_quiver_consensus_4995186_4996556 or gnl_DSMZ_unitig_0_quiver_consensus_5563917_5565257 or gnl_DSMZ_unitig_0_quiver_consensus_6948567_6949952 | -
fumarate reductase | Fumarate + Menaquinol 8 -> Succinate + Menaquinone 8 | cytosol | 1.3.5.1 | gnl_DSMZ_unitig_0_quiver_consensus_1882516_1882881 or gnl_DSMZ_unitig_0_quiver_consensus_1882894_1884657 or gnl_DSMZ_unitig_0_quiver_consensus_1884676_1885365 | -
succinate dehydrogenase (menaquinol 7:0 proton) | Fumarate [cytosol] + mql7 [extracellular space] <-> Succinate [cytosol] + Menaquinone 7 [extracellular space] | several | 1.3.5.1 | gnl_DSMZ_unitig_0_quiver_consensus_1882516_1882881 or gnl_DSMZ_unitig_0_quiver_consensus_1882894_1884657 or gnl_DSMZ_unitig_0_quiver_consensus_1884676_1885365 | -
fumarate reductase | Fumarate + 2-Demethylmenaquinol 8 -> Succinate + 2-Demethylmenaquinone 8 | cytosol | 1.3.5.1 | gnl_DSMZ_unitig_0_quiver_consensus_1882516_1882881 or gnl_DSMZ_unitig_0_quiver_consensus_1882894_1884657 or gnl_DSMZ_unitig_0_quiver_consensus_1884676_1885365 | -
succinate dehydrogenase (methylmenaquinol 7: 0proton) | Fumarate [cytosol] + methymenaquinol 7 [extracellular space] -> Succinate [cytosol] + methylmenaquinone 7 [extracellular space] | several | 1.3.5.1 | gnl_DSMZ_unitig_0_quiver_consensus_1882516_1882881 or gnl_DSMZ_unitig_0_quiver_consensus_1882894_1884657 or gnl_DSMZ_unitig_0_quiver_consensus_1884676_1885365 | -
3-Mercaptolactate:NAD+ oxidoreductase | NAD + 3-Mercaptolactate <-> H+ + NADH + Mercaptopyruvate | cytosol | 1.1.1.27 | gnl_DSMZ_unitig_0_quiver_consensus_913052_911697 | -
methylmalonyl-CoA carboxy-lyase | H+ + L-methylmalonyl-CoA -> CO2 + Propionyl-CoA | cytosol | 4.1.1.9 | gnl_DSMZ_unitig_0_quiver_consensus_4566761_4568365 or gnl_DSMZ_unitig_0_quiver_consensus_4838562_4840055 or gnl_DSMZ_unitig_0_quiver_consensus_6586853_6585204 | -